Pathway: Valine, leucine and isoleucine biosynthesis - Bacillus anthracis A16R
KEGG pathway banr00290
Organism: Bacillus anthracis A16R (Prokaryotes > Bacteria > Bacilli > Bacillus)
Projected from a reference pathway through KEGG orthologs, so not all of it need apply to this organism.
Class: Metabolism > Amino acid metabolism

Valine/isoleucine biosynthesis, pyruvate => valine / 2-oxobutanoate => isoleucine (module M00019, complete in this genome):
(1) Pyruvate => (S)-2-Acetolactate. (S)-2-Acetolactate + CO2 <=> 2 Pyruvate (R00226, EC 2.2.1.6). Catalysed by acetolactate synthase I/II/III large subunit: A16R_09570, A16R_14790, A16R_19080; acetolactate synthase I/III small subunit: A16R_14800, A16R_19090.
(2) (S)-2-Acetolactate <=> 3-Hydroxy-3-methyl-2-oxobutanoic acid (R05071, EC 1.1.1.86). Catalysed by ketol-acid reductoisomerase: A16R_14810, A16R_19100.
(3) 3-Hydroxy-3-methyl-2-oxobutanoic acid <=> (R)-2,3-Dihydroxy-3-methylbutanoate. (R)-2,3-Dihydroxy-3-methylbutanoate + NADP+ <=> 3-Hydroxy-3-methyl-2-oxobutanoic acid + NADPH + H+ (R04440, EC 1.1.1.86). Catalysed by ketol-acid reductoisomerase: A16R_14810, A16R_19100.
Alternative to steps 2-3: (S)-2-Acetolactate => (R)-2,3-Dihydroxy-3-methylbutanoate. (R)-2,3-Dihydroxy-3-methylbutanoate + NADP+ <=> (S)-2-Acetolactate + NADPH + H+ (R04439, EC 1.1.1.86). Catalysed by ketol-acid reductoisomerase: A16R_14810, A16R_19100.
(4) (R)-2,3-Dihydroxy-3-methylbutanoate => 3-Methyl-2-oxobutanoic acid. (R)-2,3-Dihydroxy-3-methylbutanoate <=> 3-Methyl-2-oxobutanoic acid + H2O (R04441, EC 4.2.1.9). Catalysed by dihydroxy-acid dehydratase: A16R_19110.
(5) 3-Methyl-2-oxobutanoic acid => L-Valine. L-Valine + 2-Oxoglutarate <=> 3-Methyl-2-oxobutanoic acid + L-Glutamate (R01214, EC 2.6.1.42). Catalysed by branched-chain amino acid aminotransferase: A16R_14780, A16R_19070.
(6) New starting compound: 2-Oxobutanoate => (S)-2-Aceto-2-hydroxybutanoate. Pyruvate + 2-Oxobutanoate <=> (S)-2-Aceto-2-hydroxybutanoate + CO2 (R08648, EC 2.2.1.6). Catalysed by acetolactate synthase I/II/III large subunit: A16R_09570, A16R_14790, A16R_19080; acetolactate synthase I/III small subunit: A16R_14800, A16R_19090.
(7) (S)-2-Aceto-2-hydroxybutanoate <=> (R)-3-Hydroxy-3-methyl-2-oxopentanoate (R05069, EC 1.1.1.86). Catalysed by ketol-acid reductoisomerase: A16R_14810, A16R_19100.
(8) (R)-3-Hydroxy-3-methyl-2-oxopentanoate <=> (R)-2,3-Dihydroxy-3-methylpentanoate. (R)-2,3-Dihydroxy-3-methylpentanoate + NADP+ <=> (R)-3-Hydroxy-3-methyl-2-oxopentanoate + NADPH + H+ (R05068, EC 1.1.1.86). Catalysed by ketol-acid reductoisomerase: A16R_14810, A16R_19100.
(9) (R)-2,3-Dihydroxy-3-methylpentanoate => (S)-3-Methyl-2-oxopentanoic acid. (R)-2,3-Dihydroxy-3-methylpentanoate <=> (S)-3-Methyl-2-oxopentanoic acid + H2O (R05070, EC 4.2.1.9). Catalysed by dihydroxy-acid dehydratase: A16R_19110.
(10) (S)-3-Methyl-2-oxopentanoic acid => L-Isoleucine. L-Isoleucine + 2-Oxoglutarate <=> (S)-3-Methyl-2-oxopentanoic acid + L-Glutamate (R02199, EC 2.6.1.42). Catalysed by branched-chain amino acid aminotransferase: A16R_14780, A16R_19070.

Leucine biosynthesis, 2-oxoisovalerate => 2-oxoisocaproate (module M00432, complete in this genome):
(1) 3-Methyl-2-oxobutanoic acid + Acetyl-CoA => alpha-Isopropylmalate. alpha-Isopropylmalate + CoA <=> Acetyl-CoA + 3-Methyl-2-oxobutanoic acid + H2O (R01213, EC 2.3.3.13). Catalysed by 2-isopropylmalate synthase: A16R_14820.
(2) alpha-Isopropylmalate <=> (2R,3S)-3-Isopropylmalate. alpha-Isopropylmalate <=> 2-Isopropylmaleate + H2O (R03968, EC 4.2.1.33). Catalysed by 3-isopropylmalate/(R)-2-methylmalate dehydratase large subunit: A16R_14840; 3-isopropylmalate/(R)-2-methylmalate dehydratase small subunit: A16R_14850. Then: (2R,3S)-3-Isopropylmalate <=> 2-Isopropylmaleate + H2O (R04001, EC 4.2.1.33). Catalysed by 3-isopropylmalate/(R)-2-methylmalate dehydratase large subunit: A16R_14840; 3-isopropylmalate/(R)-2-methylmalate dehydratase small subunit: A16R_14850.
(3) (2R,3S)-3-Isopropylmalate => 4-Methyl-2-oxopentanoate. (2R,3S)-3-Isopropylmalate + NAD+ <=> (2S)-2-Isopropyl-3-oxosuccinate + NADH + H+ (R04426, EC 1.1.1.85). Catalysed by 3-isopropylmalate dehydrogenase: A16R_14830. Then: 4-Methyl-2-oxopentanoate + CO2 <=> (2S)-2-Isopropyl-3-oxosuccinate (R01652). Non-enzymatic.

Isoleucine biosynthesis, pyruvate => 2-oxobutanoate (module M00535, partly present):
(1) Pyruvate => (R)-2-Methylmalate. Reaction R07399. No gene is listed for this step.
(2) (R)-2-Methylmalate => 2-Methylmaleate. (R)-2-Methylmalate <=> 2-Methylmaleate + H2O (R03896, EC 4.2.1.35). Catalysed by 3-isopropylmalate/(R)-2-methylmalate dehydratase large subunit: A16R_14840; 3-isopropylmalate/(R)-2-methylmalate dehydratase small subunit: A16R_14850.
(3) 2-Methylmaleate => D-erythro-3-Methylmalate. 2-Methylmaleate + H2O <=> D-erythro-3-Methylmalate (R03898, EC 4.2.1.35). Catalysed by 3-isopropylmalate/(R)-2-methylmalate dehydratase large subunit: A16R_14840; 3-isopropylmalate/(R)-2-methylmalate dehydratase small subunit: A16R_14850.
(4) D-erythro-3-Methylmalate => 2-Oxobutanoate. 2-Oxobutanoate + CO2 + NADH + H+ <=> D-erythro-3-Methylmalate + NAD+ (R00994, EC 1.1.1.85). Catalysed by 3-isopropylmalate dehydrogenase: A16R_14830.

Further reactions:
L-Threonine => 2-Oxobutanoate. L-Threonine <=> 2-Oxobutanoate + Ammonia (R00996, EC 4.3.1.19). Catalysed by threonine dehydratase: A16R_19120, A16R_25280.
3-Methyl-2-oxobutanoic acid => L-Valine. L-Valine + H2O + NAD+ <=> 3-Methyl-2-oxobutanoic acid + Ammonia + NADH + H+ (R01434, EC 1.4.1.9). Catalysed by leucine dehydrogenase: A16R_44380.
(S)-3-Methyl-2-oxopentanoic acid => L-Isoleucine. L-Isoleucine + NAD+ + H2O <=> (S)-3-Methyl-2-oxopentanoic acid + Ammonia + NADH + H+ (R02196, EC 1.4.1.9). Catalysed by leucine dehydrogenase: A16R_44380.
L-Leucine <=> 4-Methyl-2-oxopentanoate. L-Leucine + H2O + NAD+ <=> 4-Methyl-2-oxopentanoate + Ammonia + NADH + H+ (R01088, EC 1.4.1.9). Catalysed by leucine dehydrogenase: A16R_44380.
L-Leucine <=> 4-Methyl-2-oxopentanoate. L-Leucine + 2-Oxoglutarate <=> 4-Methyl-2-oxopentanoate + L-Glutamate (R01090, EC 2.6.1.42). Catalysed by branched-chain amino acid aminotransferase: A16R_14780, A16R_19070.

Modules complete in this genome:
Valine/isoleucine biosynthesis, pyruvate => valine / 2-oxobutanoate => isoleucine (M00019)
Isoleucine biosynthesis, threonine => 2-oxobutanoate => isoleucine (M00570)
Leucine biosynthesis, 2-oxoisovalerate => 2-oxoisocaproate (M00432)
